# Cardiolipin Biosynthesis CL(18:1(11Z)/16:0/22:6(4Z,7Z,10Z,13Z,16Z,19Z)/18:1(11Z)) (SMP0069913, PW070927)

Organism: Mus musculus
Category: Metabolite Pathway / Metabolic
Propagated by homology from SMP0028455

## Summary
Cardiolipin (CL) is an important component of the inner mitochondrial membrane where it constitutes about 20% of the total lipid composition. It is essential for the optimal function of numerous enzymes that are involved in mitochondrial energy metabolism (Wikipedia). Cardiolipin biosynthesis occurs mainly in the mitochondria, but there also exists an alternative synthesis route for CDP-diacylglycerol that takes place in the endoplasmic reticulum. This second route may supplement this pathway. All membrane-localized enzymes are coloured dark green in the image. First, dihydroxyacetone phosphate (or glycerone phosphate) from glycolysis is used by the cytosolic enzyme glycerol-3-phosphate dehydrogenase [NAD(+)] to synthesize sn-glycerol 3-phosphate. Second, the mitochondrial outer membrane enzyme glycerol-3-phosphate acyltransferase esterifies an acyl-group to the sn-1 position of sn-glycerol 3-phosphate to form 1-acyl-sn-glycerol 3-phosphate (lysophosphatidic acid or LPA). Third, the enzyme 1-acyl-sn-glycerol-3-phosphate acyltransferase converts LPA into phosphatidic acid (PA or 1,2-diacyl-sn-glycerol 3-phosphate) by esterifying an acyl-group to the sn-2 position of the glycerol backbone. PA is then transferred to the inner mitochondrial membrane to continue cardiolipin synthesis. Fourth, magnesium-dependent phosphatidate cytidylyltransferase catalyzes the conversion of PA into CDP-diacylglycerol. Fifth, CDP-diacylglycerol--glycerol-3-phosphate 3-phosphatidyltransferase synthesizes phosphatidylglycerophosphate (PGP). Sixth, phosphatidylglycerophosphatase and protein-tyrosine phosphatase dephosphorylates PGP to form phosphatidylglycerol (PG). Last, cardiolipin synthase catalyzes the synthesis of cardiolipin by transferring a phosphatidyl group from a second CDP-diacylglycerol to PG. It requires a divalent metal cation cofactor.

## Reactions and transport
1. NADH + Dihydroxyacetone phosphate + Hydrogen Ion => NAD + Glycerol 3-phosphate; catalysed by Glycerol-3-phosphate dehydrogenase [NAD(+)], cytoplasmic (Gpd1)
2. Glycerol 3-phosphate + cis-Vaccenoyl-CoA => Coenzyme A + LPA(18:1(11Z)/0:0); catalysed by Glycerol-3-phosphate acyltransferase 1, mitochondrial (Gpam)
3. Palmityl-CoA + LPA(18:1(11Z)/0:0) => Coenzyme A + PA(18:1(11Z)/16:0); catalysed by 1-acyl-sn-glycerol-3-phosphate acyltransferase epsilon (Agpat5)
4. Transport: PA(18:1(11Z)/16:0) [Mitochondrial Outer Membrane] => PA(18:1(11Z)/16:0) [Mitochondrial Inner Membrane]
5. Cytidine triphosphate + PA(18:1(11Z)/16:0) => CDP-DG(18:1(11Z)/16:0) + Pyrophosphate; catalysed by Phosphatidate cytidylyltransferase 2 (Cds2); EC 2.7.7.41
6. CDP-DG(18:1(11Z)/16:0) + Glycerol 3-phosphate => Cytidine monophosphate + PGP(18:1(11Z)/16:0); catalysed by CDP-diacylglycerol--glycerol-3-phosphate 3-phosphatidyltransferase, mitochondrial (Pgs1); EC 2.7.8.5
7. Water + PGP(18:1(11Z)/16:0) => PG(18:1(11Z)/16:0) + Phosphate; catalysed by Phosphatidylglycerophosphatase and protein-tyrosine phosphatase 1 (Ptpmt1)
8. PG(18:1(11Z)/16:0) + CDP-DG(22:6(4Z,7Z,10Z,13Z,16Z,19Z)/18:1(11Z)) => Cytidine monophosphate + CL(18:1(11Z)/16:0/22:6(4Z,7Z,10Z,13Z,16Z,19Z)/18:1(11Z)); catalysed by Cardiolipin synthase (CMP-forming) (Crls1)

## Linked pathways
Glycolysis via Dihydroxyacetone phosphate

## Proteins
Glycerol-3-phosphate acyltransferase 1, mitochondrial (Gpam, Q61586); Phosphatidylglycerophosphatase and protein-tyrosine phosphatase 1 (Ptpmt1, Q66GT5); CDP-diacylglycerol--glycerol-3-phosphate 3-phosphatidyltransferase, mitochondrial (Pgs1, Q8BHF7); Phosphatidate cytidylyltransferase 2 (Cds2, Q99L43); 1-acyl-sn-glycerol-3-phosphate acyltransferase epsilon (Agpat5, Q9D1E8); Cardiolipin synthase (CMP-forming) (Crls1, Q80ZM8); Glycerol-3-phosphate dehydrogenase [NAD(+)], cytoplasmic (Gpd1, P13707)

## Metabolites
CDP-DG(18:1(11Z)/16:0); CDP-DG(22:6(4Z,7Z,10Z,13Z,16Z,19Z)/18:1(11Z)); CL(18:1(11Z)/16:0/22:6(4Z,7Z,10Z,13Z,16Z,19Z)/18:1(11Z)); Coenzyme A; Cytidine monophosphate; Cytidine triphosphate; Dihydroxyacetone phosphate; Glycerol 3-phosphate; Hydrogen Ion; LPA(18:1(11Z)/0:0); NAD; NADH; PA(18:1(11Z)/16:0); PG(18:1(11Z)/16:0); PGP(18:1(11Z)/16:0); Palmityl-CoA; Phosphate; Pyrophosphate; Water; cis-Vaccenoyl-CoA

## References
PMID 22409430